Organism: Bacteroides finegoldii DSM 17565
Category: Metabolite Pathway / Metabolic
Propagated by homology from SMP0000959

Summary
The metabolism of pyrimidines begins with L-glutamine interacting with water molecule and a hydrogen carbonate through an ATP driven carbamoyl phosphate synthetase resulting in a hydrogen ion, an ADP, a phosphate, an L-glutamic acid and a carbamoyl phosphate. The latter compound interacts with an L-aspartic acid through a aspartate transcarbamylase resulting in a phosphate, a hydrogen ion and a N-carbamoyl-L-aspartate. The latter compound interacts with a hydrogen ion through a dihydroorotase resulting in the release of a water molecule and a 4,5-dihydroorotic acid. This compound interacts with an ubiquinone-1 through a dihydroorotate dehydrogenase, type 2 resulting in a release of an ubiquinol-1 and an orotic acid. The orotic acid then interacts with a phosphoribosyl pyrophosphate through a orotate phosphoribosyltransferase resulting in a pyrophosphate and an orotidylic acid. The latter compound then interacts with a hydrogen ion through an orotidine-5 '-phosphate decarboxylase, resulting in an release of carbon dioxide and an Uridine 5' monophosphate. The Uridine 5' monophosphate process to get phosphorylated by an ATP driven UMP kinase resulting in the release of an ADP and an Uridine 5--diphosphate. Uridine 5-diphosphate can be metabolized in multiple ways in order to produce a Deoxyuridine triphosphate. 1.-Uridine 5-diphosphate interacts with a reduced thioredoxin through a ribonucleoside diphosphate reductase 1 resulting in the release of a water molecule and an oxidized thioredoxin and an dUDP. The dUDP is then phosphorylated by an ATP through a nucleoside diphosphate kinase resulting in the release of an ADP and a DeoxyUridine triphosphate. 2.-Uridine 5-diphosphate interacts with a reduced NrdH glutaredoxin-like protein through a Ribonucleoside-diphosphate reductase 1 resulting in a release of a water molecule, an oxidized NrdH glutaredoxin-like protein and a dUDP. The dUDP is then phosphorylated by an ATP through a nucleoside diphosphate kinase resulting in the release of an ADP and a DeoxyUridine triphosphate. 3.-Uridine 5-diphosphate is phosphorylated by an ATP-driven nucleoside diphosphate kinase resulting in an ADP and an Uridinetriphosphate. The latter compound interacts with a reduced flavodoxin through ribonucleoside-triphosphate reductase resulting in the release of an oxidized flavodoxin, a water molecule and a Deoxyuridine triphosphate 4.-Uridine 5-diphosphate is phosphorylated by an ATP-driven nucleoside diphosphate kinase resulting in an ADP and an Uridinetriphosphate The uridine triphosphate interacts with a L-glutamine and a water molecule through an ATP driven CTP synthase resulting in an ADP, a phosphate, a hydrogen ion, an L-glutamic acid and a cytidine triphosphate. The cytidine triphosphate interacts with a reduced flavodoxin through a ribonucleoside-triphosphate reductase resulting in the release of a water molecule, an oxidized flavodoxin and a dCTP. The dCTP interacts with a water molecule and a hydrogen ion through a dCTP deaminase resulting in a release of an ammonium molecule and a Deoxyuridine triphosphate. 5.-Uridine 5-diphosphate is phosphorylated by an ATP-driven nucleoside diphosphate kinase resulting in an ADP and an Uridinetriphosphate The uridine triphosphate interacts with a L-glutamine and a water molecule through an ATP driven CTP synthase resulting in an ADP, a phosphate, a hydrogen ion, an L-glutamic acid and a cytidine triphosphate. The cytidine triphosphate then interacts spontaneously with a water molecule resulting in the release of a phosphate, a hydrogen ion and a CDP. The CDP then interacts with a reduced NrdH glutaredoxin-like protein through a ribonucleoside-diphosphate reductase 2 resulting in the release of a water molecule, an oxidized NrdH glutaredoxin-like protein and a dCDP. The dCDP is then phosphorylated through an ATP driven nucleoside diphosphate kinase resulting in an ADP and a dCTP. The dCTP interacts with a water molecule and a hydrogen ion through a dCTP deaminase resulting in a release of an ammonium molecule and a Deoxyuridine triphosphate. 6.-Uridine 5-diphosphate is phosphorylated by an ATP-driven nucleoside diphosphate kinase resulting in an ADP and an Uridinetriphosphate The uridine triphosphate interacts with a L-glutamine and a water molecule through an ATP driven CTP synthase resulting in an ADP, a phosphate, a hydrogen ion, an L-glutamic acid and a cytidine triphosphate. The cytidine triphosphate then interacts spontaneously with a water molecule resulting in the release of a phosphate, a hydrogen ion and a CDP. The CDP interacts with a reduced thioredoxin through a ribonucleoside diphosphate reductase 1 resulting in a release of a water molecule, an oxidized thioredoxin and a dCDP. The dCDP is then phosphorylated through an ATP driven nucleoside diphosphate kinase resulting in an ADP and a dCTP. The dCTP interacts with a water molecule and a hydrogen ion through a dCTP deaminase resulting in a release of an ammonium molecule and a Deoxyuridine triphosphate. The deoxyuridine triphosphate then interacts with a water molecule through a nucleoside triphosphate pyrophosphohydrolase resulting in a release of a hydrogen ion, a phosphate and a dUMP. The dUMP then interacts with a methenyltetrahydrofolate through a thymidylate synthase resulting in a dihydrofolic acid and a 5-thymidylic acid. Then 5-thymidylic acid is then phosphorylated through a nucleoside diphosphate kinase resulting in the release of an ADP and thymidine 5'-triphosphate.

Pathway: Pyrimidine Metabolism (SMP0446311)